One subsystem of EMBL GEMs Stomatobaculum longum ACC2, a genome-scale metabolic model of Stomatobaculum longum ACC2: 4 reactions and 2 genes.
The model file names no subsystems; reactions are grouped by the subsystem or pathway that their identifiers have in BiGG, VMH, KEGG or MetaCyc, so a group may be only a fragment of its pathway.

- 4-Hydroxybutanoyl-CoA -> H2O + Vinylacetyl-CoA in the cytosol. 4-hydroxybutanoyl-CoA dehydratase, no gene assigned.
- ATP + Butyrate (n-C4:0) -> ADP + Butanoyl phosphate in the cytosol. Butyrate kinase (EC 2.7.2.7), no gene assigned.
- Butanoyl-CoA + Phosphate <-> CoA + Butanoyl phosphate in the cytosol. Phosphate butyryltransferase (EC 2.3.1.19), encoded by pta [WP_009531917_1].
- CO2 + H2O <-> H+ + Bicarbonate in the cytosol. HCO3 equilibration reaction (EC 4.2.1.1), encoded by HMPREF9623_RS02350 [WP_009532294_1] (can also be spontaneous).

Genes: HMPREF9623_RS02350, pta

Subsystem: Butanoate metabolism